Path2Models BMID000000141529: D-Alanine metabolism
Organism: Desulfovibrio vulgaris (strain Hildenborough / ATCC 29579 / NCIMB 8303)
2 reactions and 2 genes.
The model assigns no subsystems; reactions are grouped by the KEGG pathway of their KEGG reaction, so a group may be only a fragment of its pathway. Arrows are two-way because the pipeline did not curate directions.

- H(+) + D-alanyl-D-alanine + ADP + phosphate <-> 2 D-alanine zwitterion + ATP in the intracellular. D-alanine:D-alanine ligase (ADP-forming) (EC 6.3.2.4), encoded by DVU0334. KEGG R01150.
- D-alanine zwitterion <-> L-alanine zwitterion in the intracellular. alanine racemase (EC 5.1.1.1), encoded by DVU0955. KEGG R00401.